Ubiquinone and other terpenoid-quinone biosynthesis in Cellvibrio gilvus (strain ATCC 13127 / NRRL B-14078)
Subsystem of Path2Models BMID000000140516, a genome-scale metabolic model of Cellvibrio gilvus (strain ATCC 13127 / NRRL B-14078). It holds 12 reactions and 9 genes.
The model assigns no subsystems; reactions are grouped by the KEGG pathway of their KEGG reaction, so a group may be only a fragment of its pathway. Arrows are two-way because the pipeline did not curate directions.

reaction | equation | compartment | EC | gene rule | PMID
MNXR32993_i: 4-(2-carboxyphenyl)-4-oxobutanoyl-CoA dehydratase (cyclizing) | H2O + 1,4-dihydroxy-2-naphthoyl-CoA(4-) <-> H(+) + 4-(2'-carboxyphenyl)-4-oxobutyryl-CoA | intracellular | 4.1.3.36 | Celgi_0729 | -
MNXR33936_i: O-Succinylbenzoate:CoA ligase (AMP-forming) | diphosphate(3-) + AMP + 4-(2'-carboxyphenyl)-4-oxobutyryl-CoA <-> CoA + 2-succinatobenzoate + ATP | intracellular | 6.2.1.26 | Celgi_0726 | -
MNXR4945_i: (1R,6R)-6-hydroxy-2-succinylcyclohexa-2,4-diene-1-carboxylate hydrolyase (2-succinylbenzoate-forming) | 2-succinatobenzoate + H2O <-> (1R,6R)-2-(3-carboxylatopropanoyl)-6-hydroxycyclohexa-2,4-diene-1-carboxylate | intracellular | 4.2.1.113 | Celgi_0730 | -
MNXR3070_i: chorismate hydroxymutase | chorismate(2-) <-> isochorismate(2-) | intracellular | 5.4.4.2, 5.4.99.6 | Celgi_0733 | -
MNXR57284_i: 2-succinyl-5-enolpyruvyl-6-hydroxy-3-cyclohexene-1-carboxylate synthase | H(+) + 2-oxoglutarate + isochorismate(2-) <-> CO(2) + 2-succinyl-5-enolpyruvyl-6-hydroxy-3-cyclohexene-1-carboxylate | intracellular | 2.2.1.9 | Celgi_0731 | -
MNXR59899_i: all-trans-polyprenyl diphosphate:1,4-dihydroxy-2-naphthoate polyprenyltransferase | 1,4-dihydroxy-2-naphthoate + all-trans-Octaprenyl diphosphate <-> diphosphate(3-) + CO(2) + 2-Demethylmenaquinone | intracellular | 2.5.1.74 | Celgi_0725 | -
MNXR59755_i: S-adenosyl-L-methione:demethylmenaquinone methyltransferase | H(+) + S-adenosyl-L-homocysteine + Menaquinone <-> S-adenosyl-L-methionine + 2-Demethylmenaquinone | intracellular | 2.1.1.163 | Celgi_0734 | -
MNXR60302_i: R06859 | H(+) + Phylloquinone + S-adenosyl-L-homocysteine <-> S-adenosyl-L-methionine + demethylphylloquinone | intracellular | 2.1.1.163 | Celgi_0734 | -
MNXR60301_i: R06858 | 1,4-dihydroxy-2-naphthoate + Phytyl diphosphate <-> diphosphate(3-) + CO(2) + demethylphylloquinone | intracellular | 2.5.1.- | Celgi_0725 | -
MNXR60917_i: R08774 | S-adenosyl-L-homocysteine + 2-Polyprenyl-3-methyl-6-methoxy-1,4-benzoquinone <-> S-adenosyl-L-methionine + 2-Polyprenyl-6-methoxy-1,4-benzoquinone | intracellular | 2.1.1.201 | Celgi_0734 | -
MNXR56039_i: methyltransferase | H(+) + S-adenosyl-L-homocysteine + 2-Octaprenyl-3-methyl-6-methoxy-1,4-benzoquinone <-> S-adenosyl-L-methionine + 6-methoxy-2-octaprenyl-1,4-benzoquinone | intracellular | 2.1.1.163, 2.1.1.201 | Celgi_0734 | -
MNXR32524_i: L-tyrosine:2-oxoglutarate aminotransferase | 2-oxoglutarate + L-tyrosine zwitterion <-> 3-(4-hydroxyphenyl)pyruvate + L-glutamate | intracellular | 2.6.1.1, 2.6.1.5, 2.6.1.57, 2.6.1.9 | Celgi_1981 or Celgi_3092 | -

Genes: Celgi_0729, Celgi_0726, Celgi_0730, Celgi_0731, Celgi_0733, Celgi_0734, Celgi_0725, Celgi_1981, Celgi_3092